AGORA2 Mycobacterium abscessus M24: Glycine, serine, alanine, and threonine metabolism
Organism: Mycobacterium abscessus M24
18 reactions and 28 genes.
Reactions are grouped by the subsystem they have in other AGORA2 strains.

reaction | equation | compartment | EC | gene rule | PMID
Aminoacetone:Oxygen Oxidoreductase (Deaminating) (Flavin-Containing) | ammonioacetone + Water + O2 => Hydrogen peroxide + methylglyoxal + Ammonium | cytoplasm | 1.4.3.21, 1.4.3.4, 1.4.3.6 | UUG_RS24395 | -
aspartate kinase, irreversible | L-aspartate + ATP => 4-Phospho-L-aspartate + ADP | cytoplasm | - | 1162284.3.4422.peg | -
aspartate-semialdehyde dehydrogenase | L-Aspartate 4-semialdehyde + Nicotinamide adenine dinucleotide phosphate + hydrogenphosphate <=> 4-Phospho-L-aspartate + proton + Nicotinamide adenine dinucleotide phosphate - reduced | cytoplasm | 1.2.1.11 | 1162284.3.4420_2.peg | -
Choline sulfate sulfohydrolase | Choline sulfate + Water => Choline + proton + sulfate | cytoplasm | 3.1.6.6 | UUG_RS25550 | -
choline dehydrogenase | Choline + Nicotinamide adenine dinucleotide => betaine aldehyde + proton + Nicotinamide adenine dinucleotide - reduced | cytoplasm | 1.1.1.-, 1.1.1.1 | UUG_RS04455 or UUG_RS22515 or UUG_RS01155 | -
homoserine dehydrogenase (NADH) | L-homoserine + Nicotinamide adenine dinucleotide <=> L-Aspartate 4-semialdehyde + proton + Nicotinamide adenine dinucleotide - reduced | cytoplasm | 1.1.1.3 | 1162284.3.4203.peg | -
homoserine dehydrogenase (NADPH) | L-homoserine + Nicotinamide adenine dinucleotide phosphate <=> L-Aspartate 4-semialdehyde + proton + Nicotinamide adenine dinucleotide phosphate - reduced | cytoplasm | 1.1.1.3 | 1162284.3.4203.peg | -
homoserine kinase | ATP + L-homoserine => ADP + proton + O-phosphonato-L-homoserine(2-) | cytoplasm | 2.7.1.39 | 1162284.3.251_6.peg or 1162284.3.4540_6.peg | -
Threonine Synthase | Water + O-phosphonato-L-homoserine(2-) => hydrogenphosphate + L-threonine | cytoplasm | 4.2.3.1 | 1162284.3.250.peg | -
L-Threonine Deaminase | L-threonine => 2-Oxobutanoate + Ammonium | cytoplasm | 4.3.1.19 | 1162284.3.2520_1.peg or 1162284.3.3640_1.peg | -
3-Phospho-D-glycerateNAD+ 2-oxidoreductase | 3-Phospho-D-glycerate + Nicotinamide adenine dinucleotide <=> 3-phosphonatooxypyruvate(3-) + proton + Nicotinamide adenine dinucleotide - reduced | cytoplasm | 1.1.1.95 | 1162284.3.1194.peg or 1162284.3.511.peg or 1162284.3.950.peg | -
Phosphoserine Transaminase | 3-phosphonatooxypyruvate(3-) + L-glutamate => 2-Oxoglutarate + O-Phospho-L-serine | cytoplasm | 2.6.1.52 | 1162284.3.3588_2.peg | -
Phosphoserine Phosphatase (L-Serine) | Water + O-Phospho-L-serine => hydrogenphosphate + L-serine | cytoplasm | 3.1.3.3 | 1162284.3.2001_4.peg or 1162284.3.2730_4.peg or 1162284.3.3222_4.peg or 1162284.3.4975_4.peg | -
Glycine Hydroxymethyltransferase, Reversible | L-serine + 5,6,7,8-Tetrahydrofolate <=> Glycine + Water + 5,10-Methylenetetrahydrofolate | cytoplasm | 2.1.2.1 | 1162284.3.3712.peg | -
glycine-cleavage complex | Glycine + proton + Lipoylprotein => S-Aminomethyldihydrolipoylprotein + Carbon dioxide | cytoplasm | 1.4.4.2 | UUG_RS13530 | -
glycine cleavage complex | S-Aminomethyldihydrolipoylprotein + 5,6,7,8-Tetrahydrofolate => Dihydrolipolprotein + 5,10-Methylenetetrahydrofolate + Ammonium | cytoplasm | 2.1.2.10 | UUG_RS10490 and UUG_RS13505 | -
glycine-cleavage complex | Dihydrolipolprotein + Nicotinamide adenine dinucleotide => proton + Lipoylprotein + Nicotinamide adenine dinucleotide - reduced | cytoplasm | 1.8.1.4 | UUG_RS14925 or UUG_RS24015 or (UUG_RS13505 and UUG_RS13530) or (UUG_RS13505 and unknown genes | -
sarcosine oxidase | Water + O2 + Sarcosine => formaldehyde + Glycine + Hydrogen peroxide | cytoplasm | 1.5.3.1 | unknown gene and UUG_RS26885 | -

Genes: UUG_RS24395, 1162284.3.4420_2.peg, 1162284.3.4422.peg, UUG_RS04455, UUG_RS22515, UUG_RS01155, UUG_RS25550, UUG_RS13530, UUG_RS10490, UUG_RS13505, UUG_RS14925, UUG_RS24015, 1162284.3.3712.peg, 1162284.3.4203.peg, 1162284.3.251_6.peg, 1162284.3.4540_6.peg, 1162284.3.1194.peg, 1162284.3.511.peg, 1162284.3.950.peg, 1162284.3.3588_2.peg, 1162284.3.2001_4.peg, 1162284.3.2730_4.peg, 1162284.3.3222_4.peg, 1162284.3.4975_4.peg, UUG_RS26885, 1162284.3.2520_1.peg, 1162284.3.3640_1.peg, 1162284.3.250.peg